Path2Models BMID000000142687: Thiamine metabolism
Organism: Streptococcus equi subsp. zooepidemicus (strain ATCC 35246 / C74-63)
5 reactions and 5 genes.
The model assigns no subsystems; reactions are grouped by the KEGG pathway of their KEGG reaction, so a group may be only a fragment of its pathway. Arrows are two-way because the pipeline did not curate directions.

1. ATP:thiamine-diphosphate phosphotransferase (MNXR55955_i), EC 2.7.4.15, 2.7.6.2
   Thiamin triphosphate + ADP <=> ATP + Thiamine diphosphate  (intracellular)
   Genes: SeseC_00314

2. ATP:thiamine diphosphotransferase (MNXR59170_i), EC 2.7.6.2
   H(+) + AMP + Thiamine diphosphate <=> ATP + Thiamine  (intracellular)
   Genes: SeseC_00314

3. Thiamin-triphosphate phosphohydrolase (MNXR55944_i), EC 3.6.1.28
   Thiamin triphosphate + H2O <=> H(+) + Thiamine diphosphate + phosphate  (intracellular)
   Genes: SeseC_00314

4. L-cysteine:[ThiI] sulfurtransferase (MNXR48815_i), EC 2.8.1.7
   L-cysteine zwitterion + [Enzyme]-cysteine <=> L-alanine zwitterion + [Enzyme]-S-sulfanylcysteine  (intracellular)
   Genes: SeseC_01155 or SeseC_01374 or SeseC_02268

5. R07461 (MNXR17315_i)
   [Enzyme]-S-sulfanylcysteine + C15813 <=> C15814  (intracellular)
   Genes: SeseC_01156